Prevotella_35 (cgj-tang/MAMBO_MCMC_run): Reactions with no subsystem (part 2 of 2)
Organism: an organism or community that the file does not name
262 reactions and 175 genes.

- 2 Phosphatidylglycerol ditetradecanoyl <-> Glycerol + Myristoylcardiolipin (B. subtilis) in the cytosol_0. myristoyl-cardiolipin synthase, encoded by (kb|g.2638.peg.2600) or (kb|g.2638.peg.978) or (kb|g.2638.peg.521).
- 2 Diisohexadecanoylphosphatidylglycerol <-> Glycerol + Isohexadecanoylcardiolipin (B. subtilis) in the cytosol_0. isohexadecanoyl-cardiolipin synthase, encoded by (kb|g.2638.peg.2600) or (kb|g.2638.peg.978) or (kb|g.2638.peg.521).
- 2 Diisotetradecanoylphosphatidylglycerol <-> Glycerol + Isotetradecanoylcardiolipin (B. subtilis) in the cytosol_0. isotetradecanoyl-cardiolipin synthase, encoded by (kb|g.2638.peg.2600) or (kb|g.2638.peg.978) or (kb|g.2638.peg.521).
- 2 Phosphatidylglycerol dioctadecanoyl <-> Glycerol + Stearoylcardiolipin (B. subtilis) in the cytosol_0. stearoyl-cardiolipin synthase, encoded by (kb|g.2638.peg.2600) or (kb|g.2638.peg.978) or (kb|g.2638.peg.521).
- NADPH + H+ + 4-methyl-3-oxo-pentanoyl-ACP <-> NADP + 4-methyl-3-hydroxy-pentanoyl-ACP in the cytosol_0. 4-methyl-3-oxo-pentanoyl-ACP:NADP+ oxidoreductase (EC 1.1.1.0), encoded by (kb|g.2638.peg.588) or (kb|g.2638.peg.269) or (kb|g.2638.peg.844).
- 4-methyl-3-hydroxy-pentanoyl-ACP <-> H2O + 4-methyl-trans-pent-2-enoyl-ACP in the cytosol_0. 4-methyl-3-hydroxy-pentanoyl-ACP hydro-lyase (EC 4.2.1.0), encoded by kb|g.2638.peg.2685.
- NADH + H+ + 4-methyl-trans-pent-2-enoyl-ACP -> NAD + 4-methyl-pentanoyl-ACP in the cytosol_0. 4-methyl-trans-pent-2-enoyl-ACP:NAD+ oxidoreductase (A-specific) (EC 1.3.1.0), encoded by kb|g.2638.peg.1400.
- H+ + Malonyl-acyl-carrierprotein- + 4-methyl-pentanoyl-ACP -> CO2 + ACP + 6-methyl-3-oxo-heptanoyl-ACP in the cytosol_0. 4-methyl-pentanoyl-ACP:malonyl-[acyl-carrier-protein] C-acyltransferase (decarboxylating) (EC 2.3.1.0), encoded by (kb|g.2638.peg.1675) and ((kb|g.2638.peg.714) or (kb|g.2638.peg.283)).
- NADPH + H+ + 6-methyl-3-oxo-heptanoyl-ACP <-> NADP + 6-methyl-3-hydroxy-heptanoyl-ACP in the cytosol_0. 6-methyl-3-oxo-heptanoyl-ACP:NADP+ oxidoreductase (EC 1.1.1.0), encoded by (kb|g.2638.peg.588) or (kb|g.2638.peg.269) or (kb|g.2638.peg.844).
- 6-methyl-3-hydroxy-heptanoyl-ACP <-> H2O + 6-methyl-trans-hept-2-enoyl-ACP in the cytosol_0. 6-methyl-3-hydroxy-heptanoyl-ACP hydro-lyase (EC 4.2.1.0), encoded by kb|g.2638.peg.2685.
- NADH + H+ + 6-methyl-trans-hept-2-enoyl-ACP -> NAD + 6-methyl-heptanoyl-ACP in the cytosol_0. 6-methyl-trans-hept-2-enoyl-ACP:NAD+ oxidoreductase (A-specific) (EC 1.3.1.0), encoded by kb|g.2638.peg.1400.
- H+ + Malonyl-acyl-carrierprotein- + 6-methyl-heptanoyl-ACP -> CO2 + ACP + 8-methyl-3-oxo-nonanoyl-ACP in the cytosol_0. 6-methyl-heptanoyl-ACP:malonyl-[acyl-carrier-protein] C-acyltransferase (decarboxylating) (EC 2.3.1.0), encoded by (kb|g.2638.peg.1675) and ((kb|g.2638.peg.714) or (kb|g.2638.peg.283)).
- NADPH + H+ + 8-methyl-3-oxo-nonanoyl-ACP <-> NADP + 8-methyl-3-hydroxy-nonanoyl-ACP in the cytosol_0. 8-methyl-3-oxo-nonanoyl-ACP:NADP+ oxidoreductase (EC 1.1.1.0), encoded by (kb|g.2638.peg.588) or (kb|g.2638.peg.269) or (kb|g.2638.peg.844).
- 8-methyl-3-hydroxy-nonanoyl-ACP <-> H2O + 8-methyl-trans-non-2-enoyl-ACP in the cytosol_0. 8-methyl-3-hydroxy-nonanoyl-ACP hydro-lyase (EC 4.2.1.0), encoded by kb|g.2638.peg.2685.
- NADH + H+ + 8-methyl-trans-non-2-enoyl-ACP -> NAD + 8-methyl-nonanoyl-ACP in the cytosol_0. 8-methyl-trans-non-2-enoyl-ACP:NAD+ oxidoreductase (A-specific) (EC 1.3.1.0), encoded by kb|g.2638.peg.1400.
- H+ + Malonyl-acyl-carrierprotein- + 8-methyl-nonanoyl-ACP -> CO2 + ACP + 10-methyl-3-oxo-undecanoyl-ACP in the cytosol_0. 8-methyl-nonanoyl-ACP:malonyl-[acyl-carrier-protein] C-acyltransferase (decarboxylating) (EC 2.3.1.0), encoded by (kb|g.2638.peg.1675) and ((kb|g.2638.peg.714) or (kb|g.2638.peg.283)).
- NADPH + H+ + 10-methyl-3-oxo-undecanoyl-ACP <-> NADP + 10-methyl-3-hydroxy-undecanoyl-ACP in the cytosol_0. 10-methyl-3-oxo-undecanoyl-ACP:NADP+ oxidoreductase (EC 1.1.1.0), encoded by (kb|g.2638.peg.588) or (kb|g.2638.peg.269) or (kb|g.2638.peg.844).
- 10-methyl-3-hydroxy-undecanoyl-ACP <-> H2O + 10-methyl-trans-undec-2-enoyl-ACP in the cytosol_0. 10-methyl-3-hydroxy-undecanoyl-ACP hydro-lyase (EC 4.2.1.0), encoded by kb|g.2638.peg.2685.
- NADH + H+ + 10-methyl-trans-undec-2-enoyl-ACP -> NAD + 10-methyl-undecanoyl-ACP in the cytosol_0. 10-methyl-trans-undec-2-enoyl-ACP:NAD+ oxidoreductase (A-specific) (EC 1.3.1.0), encoded by kb|g.2638.peg.1400.
- H+ + Malonyl-acyl-carrierprotein- + 10-methyl-undecanoyl-ACP -> CO2 + ACP + 12-methyl-3-oxo-tridecanoyl-ACP in the cytosol_0. 10-methyl-undecanoyl-ACP:malonyl-[acyl-carrier-protein] C-acyltransferase (decarboxylating) (EC 2.3.1.0), encoded by (kb|g.2638.peg.1675) and ((kb|g.2638.peg.714) or (kb|g.2638.peg.283)).
- NADPH + H+ + 12-methyl-3-oxo-tridecanoyl-ACP <-> NADP + 12-methyl-3-hydroxy-tridecanoyl-ACP in the cytosol_0. 12-methyl-3-oxo-tridecanoyl-ACP:NADP+ oxidoreductase (EC 1.1.1.0), encoded by (kb|g.2638.peg.588) or (kb|g.2638.peg.269) or (kb|g.2638.peg.844).
- 12-methyl-3-hydroxy-tridecanoyl-ACP <-> H2O + 12-methyl-trans-tridec-2-enoyl-ACP in the cytosol_0. 12-methyl-3-hydroxy-tridecanoyl-ACP hydro-lyase (EC 4.2.1.0), encoded by kb|g.2638.peg.2685.
- NADH + H+ + 12-methyl-trans-tridec-2-enoyl-ACP -> NAD + 12-methyl-tridecanoyl-ACP in the cytosol_0. 12-methyl-trans-tridec-2-enoyl-ACP:NAD+ oxidoreductase (A-specific) (EC 1.3.1.0), encoded by kb|g.2638.peg.1400.
- H+ + Malonyl-acyl-carrierprotein- + 12-methyl-tridecanoyl-ACP -> CO2 + ACP + 14-methyl-3-oxo-pentadecanoyl-ACP in the cytosol_0. 12-methyl-tridecanoyl-ACP:malonyl-[acyl-carrier-protein] C-acyltransferase (decarboxylating) (EC 2.3.1.0), encoded by (kb|g.2638.peg.1675) and ((kb|g.2638.peg.714) or (kb|g.2638.peg.283)).
- NADPH + H+ + 14-methyl-3-oxo-pentadecanoyl-ACP <-> NADP + 14-methyl-3-hydroxy-pentadecanoyl-ACP in the cytosol_0. 14-methyl-3-oxo-pentadecanoyl-ACP:NADP+ oxidoreductase (EC 1.1.1.0), encoded by (kb|g.2638.peg.588) or (kb|g.2638.peg.269) or (kb|g.2638.peg.844).
- 14-methyl-3-hydroxy-pentadecanoyl-ACP <-> H2O + 14-methyl-trans-pentadec-2-enoyl-ACP in the cytosol_0. 14-methyl-3-hydroxy-pentadecanoyl-ACP hydro-lyase (EC 4.2.1.0), encoded by kb|g.2638.peg.2685.
- NADH + H+ + 14-methyl-trans-pentadec-2-enoyl-ACP -> NAD + 14-methyl-pentadecanoyl-ACP in the cytosol_0. 14-methyl-trans-pentadec-2-enoyl-ACP:NAD+ oxidoreductase (A-specific) (EC 1.3.1.0), encoded by kb|g.2638.peg.1400.
- NADPH + H+ + 3-Oxooctodecanoyl-ACP <-> NADP + 3-Hydroxyoctodecanoyl-ACP in the cytosol_0. 3-Hydroxyoctodecanoyl-ACP:NADP+ oxidoreductase (EC 1.1.1.0), encoded by (kb|g.2638.peg.588) or (kb|g.2638.peg.269) or (kb|g.2638.peg.844).
- 3-Hydroxyoctodecanoyl-ACP <-> H2O + trans-Octodec-2-enoyl-ACP in the cytosol_0. trans-Octodec-2-enoyl-ACP hydro-lyase (EC 4.2.1.0), encoded by kb|g.2638.peg.2685.
- NADH + H+ + trans-Octodec-2-enoyl-ACP -> NAD + Octodecanoyl-ACP in the cytosol_0. trans-Octodec-2-enoyl-ACP:NAD+ oxidoreductase (A-specific) (EC 1.3.1.0), encoded by kb|g.2638.peg.1400.
- D-glucose-6-phosphate <-> D-fructose-6-phosphate in the cytosol_0. D-Glucose-6-phosphate ketol-isomerase (EC 5.3.1.9), encoded by kb|g.2638.peg.2341.
- PPi + D-fructose-6-phosphate <-> Phosphate + H+ + D-fructose-1,6-bisphosphate in the cytosol_0. Pyrophosphate:D-fructose-6-phosphate 1-phosphotransferase (EC 2.7.1.90), encoded by kb|g.2638.peg.2305.
- D-mannose-6-phosphate <-> D-fructose-6-phosphate in the cytosol_0. D-Mannose-6-phosphate ketol-isomerase (EC 5.3.1.8), encoded by (kb|g.2638.peg.2398) or (kb|g.2638.peg.2537).
- ATP + D-Fructose <-> ADP + D-fructose-6-phosphate in the cytosol_0. ATP:D-fructose 6-phosphotransferase (EC 2.7.1.1, 2.7.1.4), encoded by (kb|g.2638.peg.654) or (kb|g.2638.peg.731).
- L-Serine + CDP-1,2-dihexadecanoylglycerol -> CMP + H+ + phosphatidylserine dihexadecanoyl in the cytosol_0. Phosphatidylserine syntase (n-C16:0) (EC 2.7.8.8), encoded by kb|g.2638.peg.1823.
- 2 H+ + phosphatidylserine dihexadecanoyl <-> CO2 + phosphatidylethanolamine dihexadecanoyl in the cytosol_0. Phosphatidylserine decarboxylase (n-C16:0) (EC 4.1.1.65), encoded by kb|g.2638.peg.1978.
- NAD + TTP <-> NADP + dTDP in the cytosol_0. NAD kinase (dTTP) (EC 2.7.1.23), encoded by kb|g.2638.peg.1875.
- 24 UDP-N-acetylglucosamine + Myristoyllipoteichoic acid (n=24), linked, unsubstituted <-> 24 UDP + Myristoyllipoteichoic acid (n=24), linked, N-acetyl-D-glucosamine in the cytosol_0. myristoyl-lipoteichoic acid synthesis (n=24), linked, N-acetylglucosamine substituted (EC 2.7.8.-), encoded by kb|g.2638.peg.245.
- ATP + CoA + H+ + fa3 -> PPi + AMP + fa3coa in the cytosol_0. FACOAL150(ISO) (EC 6.2.1.3), encoded by (kb|g.2638.peg.2462) or (kb|g.2638.peg.2586) or (kb|g.2638.peg.1184).
- ATP + NH3 + Undecaprenyl-diphospho-N-acetylmuramoyl--N-acetylglucosamine-L-ala-D-glu-meso-2-6-diaminopimeloyl-D-ala-D-ala -> ADP + Phosphate + H+ + Undecaprenyl-diphospho-N-acetylmuramoyl-(N-acetylglucosamine)-L-alanyl-D-glutaminyl-meso-2,6-diaminopimeloyl-D-alanyl-D-alanine in the cytosol_0. Undecaprenyl-diphospho-N-acetylmuramoyl-(N-acetylglucosamine)- (EC 6.3.1.2), encoded by kb|g.2638.peg.125.
- -> Protein biosynthesis in the cytosol_0. Protein biosynthesis, encoded by (kb|g.2638.peg.2316) and (kb|g.2638.peg.1939) and (kb|g.2638.peg.1514) and (kb|g.2638.peg.1251) and (kb|g.2638.peg.1725) and (kb|g.2638.peg.1682) and (kb|g.2638.peg.372) and (kb|g.2638.peg.1545) and (kb|g.2638.peg.1512) and (kb|g.2638.peg.1641) and (kb|g.2638.peg.2516) and (kb|g.2638.peg.1501) and (kb|g.2638.peg.1422) and (kb|g.2638.peg.1633) and (kb|g.2638.peg.1608) and unknown gene and (kb|g.2638.peg.1303) and (kb|g.2638.peg.1922) and (kb|g.2638.peg.732) and (kb|g.2638.peg.612) and (kb|g.2638.peg.1270) and (kb|g.2638.peg.1775) and (kb|g.2638.peg.2549) and unknown gene and ((kb|g.2638.peg.692) or (kb|g.2638.peg.397)) and (kb|g.2638.peg.2143) and (kb|g.2638.peg.1176) and (kb|g.2638.peg.2386) and (kb|g.2638.peg.2189) and (kb|g.2638.peg.883) and (kb|g.2638.peg.1430) and (kb|g.2638.peg.917) and (kb|g.2638.peg.14) and (kb|g.2638.peg.1686) and (kb|g.2638.peg.2001) and (kb|g.2638.peg.1646) and (kb|g.2638.peg.1971) and (kb|g.2638.peg.1806) and (kb|g.2638.peg.2344) and (kb|g.2638.peg.1139) and (kb|g.2638.peg.1861) and (kb|g.2638.peg.2210) and unknown gene and (kb|g.2638.peg.1703) and (kb|g.2638.peg.1706) and (kb|g.2638.peg.1330) and (kb|g.2638.peg.1595) and (kb|g.2638.peg.1833) and (kb|g.2638.peg.1191) and (kb|g.2638.peg.1455) and (kb|g.2638.peg.1289) and (kb|g.2638.peg.1659) and unknown gene and (kb|g.2638.peg.1052) and (kb|g.2638.peg.1845) and (kb|g.2638.peg.2049) and (kb|g.2638.peg.1749) and unknown gene and (kb|g.2638.peg.2205) and (kb|g.2638.peg.1842) and (kb|g.2638.peg.1427) and (kb|g.2638.peg.1730) and (kb|g.2638.peg.1892) and (kb|g.2638.peg.1809) and (kb|g.2638.peg.846) and unknown gene and (kb|g.2638.peg.1375) and (kb|g.2638.peg.1327) and (kb|g.2638.peg.1450) and (kb|g.2638.peg.1312) and (kb|g.2638.peg.1609) and (kb|g.2638.peg.271) and (kb|g.2638.peg.1591) and (kb|g.2638.peg.2140) and (kb|g.2638.peg.1060) and (kb|g.2638.peg.1075) and unknown gene.
- 24 UDP-N-acetylglucosamine + Anteisoheptadecanoyllipoteichoic acid (n=24), linked, unsubstituted <-> 24 UDP + Anteisoheptadecanoyllipoteichoic acid (n=24), linked, N-acetyl-D-glucosamine in the cytosol_0. anteisoheptadecanoyl-lipoteichoic acid synthesis (n=24), linked, N-acetylglucosamine substituted (EC 2.7.8.-), encoded by kb|g.2638.peg.245.
- -> DNA replication in the cytosol_0. DNA replication, encoded by (kb|g.2638.peg.2137) and (kb|g.2638.peg.981) and ((kb|g.2638.peg.164) or (kb|g.2638.peg.919)) and unknown genes and (kb|g.2638.peg.2530) and (kb|g.2638.peg.752) and unknown genes and (kb|g.2638.peg.2441) and unknown gene and (kb|g.2638.peg.1726) and unknown gene and (kb|g.2638.peg.258) and (kb|g.2638.peg.469) and (kb|g.2638.peg.1356) and (kb|g.2638.peg.170) and unknown gene and (kb|g.2638.peg.2558) and (kb|g.2638.peg.1600) and unknown gene and (kb|g.2638.peg.591) and (kb|g.2638.peg.1544).
- Octadecenoyl-ACP + 1-octadec-11-enoyl-sn-glycerol 3-phosphate -> ACP + 1,2-dioctadec-11-enoyl-sn-glycerol 3-phosphate in the cytosol_0. 1-octadec-7-enoyl-sn-glycerol 3-phosphate O-acyltransferase (n-C18:1) (EC 2.3.1.51), encoded by kb|g.2638.peg.325.
- FADH2 + Ubiquinone-8 -> FAD + Ubiquinol-8 in the cytosol_0. succinate dehyrdogenase, encoded by ((kb|g.2638.peg.707) or (kb|g.2638.peg.224) or (kb|g.2638.peg.86)) and (kb|g.2638.peg.88).
- Dodecanoyl-ACP + 1-dodecanoyl-sn-glycerol 3-phosphate -> ACP + 1,2-didodecanoyl-sn-glycerol 3-phosphate in the cytosol_0. 1-tetradecanoyl-sn-glycerol 3-phosphate O-acyltransferase (n-C12:0) (EC 2.3.1.51), encoded by kb|g.2638.peg.325.
- NADP + Protein dithiol <-> NADPH + H+ + Protein disulfide in the cytosol_0. NADPH:protein-disulfide oxidoreductase (EC 1.8.1.8), encoded by kb|g.2638.peg.357.
- L-Serine + CDP-1,2-ditetradec-7-enoylglycerol -> CMP + H+ + phosphatidylserine ditetradec-7-enoyl in the cytosol_0. Phosphatidylserine syntase (n-C14:1) (EC 2.7.8.8), encoded by kb|g.2638.peg.1823.
- 2 H+ + phosphatidylserine ditetradec-7-enoyl <-> CO2 + phosphatidylethanolamine ditetradec-7-enoyl in the cytosol_0. Phosphatidylserine decarboxylase (n-C14:1) (EC 4.1.1.65), encoded by kb|g.2638.peg.1978.
- H+ + Quinol + 2 NO <-> H2O + Chinone + Nitrous oxide in the cytosol_0. Nitrous-oxide:(acceptor) oxidoreductase (NO-forming) (EC 1.7.99.7), encoded by kb|g.2638.peg.2431.
- Palmitoyl-CoA + 1-hexadecanoyl-sn-glycerol 3-phosphate -> CoA + 1,2-dihexadecanoyl-sn-glycerol 3-phosphate in the cytosol_0. palmitoyl-1-acylglycerol-3-phosphate O-acyltransferase (EC 2.3.1.51), encoded by kb|g.2638.peg.325.
- 24 UDP-N-acetylglucosamine + Isohexadecanoyllipoteichoic acid (n=24), linked, unsubstituted <-> 24 UDP + Isohexadecanoyllipoteichoic acid (n=24), linked, N-acetyl-D-glucosamine in the cytosol_0. isohexadecanoyl-lipoteichoic acid synthesis (n=24), linked, N-acetylglucosamine substituted (EC 2.7.8.-), encoded by kb|g.2638.peg.245.
- 24 UDP-N-acetylglucosamine + Stearoyllipoteichoic acid (n=24), linked, unsubstituted <-> 24 UDP + Stearoyllipoteichoic acid (n=24), linked, N-acetyl-D-glucosamine in the cytosol_0. stearoyl-lipoteichoic acid synthesis (n=24), linked, N-acetylglucosamine substituted (EC 2.7.8.-), encoded by kb|g.2638.peg.245.
- ATP + CoA + H+ + fa6 -> PPi + AMP + fa6coa in the cytosol_0. FACOAL160(ISO) (EC 6.2.1.3), encoded by (kb|g.2638.peg.2462) or (kb|g.2638.peg.2586) or (kb|g.2638.peg.1184).
- NAD + Dihydrolipoamide <-> NADH + H+ + Lipoamide in the cytosol_0. Dihydrolipoamide:NAD+ oxidoreductase (EC 1.8.1.4), encoded by kb|g.2638.peg.1562.
- L-Serine + CDP-1,2-diisopentadecanoylglycerol -> CMP + H+ + Diisopentadecanoylphosphatidylserine in the cytosol_0. isopentadecanoyl-CDPdiacylglycerol-serine O-phosphatidyltransferase (EC 2.7.8.8), encoded by kb|g.2638.peg.1823.
- 2 H+ + Diisopentadecanoylphosphatidylserine <-> CO2 + Diisopentadecanoylphosphatidylethanolamine in the cytosol_0. isopentadecanoyl-phosphatidylserine decarboxylase (EC 4.1.1.65), encoded by kb|g.2638.peg.1978.
- -> RNA transcription in the cytosol_0. RNA transcription, encoded by (kb|g.2638.peg.1318) and ((kb|g.2638.peg.1632) or (kb|g.2638.peg.2518)) and (kb|g.2638.peg.893) and unknown gene and (kb|g.2638.peg.1349) and unknown gene and (kb|g.2638.peg.329) and (kb|g.2638.peg.532) and (kb|g.2638.peg.1182) and unknown gene and (kb|g.2638.peg.604) and (kb|g.2638.peg.1006) and (kb|g.2638.peg.595).
- Palmitoyl-ACP + 1-hexadecanoyl-sn-glycerol 3-phosphate -> ACP + 1,2-dihexadecanoyl-sn-glycerol 3-phosphate in the cytosol_0. 1-hexadecanoyl-sn-glycerol 3-phosphate O-acyltransferase (n-C16:0) (EC 2.3.1.51), encoded by kb|g.2638.peg.325.
- ATP + CoA + H+ + fa11 -> PPi + AMP + fa11coa in the cytosol_0. FACOAL170(ISO) (EC 6.2.1.3), encoded by (kb|g.2638.peg.2462) or (kb|g.2638.peg.2586) or (kb|g.2638.peg.1184).
- L-Serine + CDP-1,2-ditetradecanoylglycerol -> CMP + H+ + phosphatidylserine ditetradecanoyl in the cytosol_0. Phosphatidylserine syntase (n-C14:0) (EC 2.7.8.8), encoded by kb|g.2638.peg.1823.
- 2 H+ + phosphatidylserine ditetradecanoyl <-> CO2 + phosphatidylethanolamine ditetradecanoyl in the cytosol_0. Phosphatidylserine decarboxylase (n-C14:0) (EC 4.1.1.65), encoded by kb|g.2638.peg.1978.
- ATP + CoA + H+ + fa1 -> PPi + AMP + fa1coa in the cytosol_0. FACOAL140(ISO) (EC 6.2.1.3), encoded by (kb|g.2638.peg.2462) or (kb|g.2638.peg.2586) or (kb|g.2638.peg.1184).
- NADH + H+ + 2-C-methyl-D-erythritol2-4-cyclodiphosphate -> H2O + NAD + 1-Hydroxy-2-methyl-2-butenyl 4-diphosphate in the cytosol_0. MECDPDH, encoded by kb|g.2638.peg.455.
- dATP + GMP <-> GDP + dADP in the cytosol_0. guanylate kinase (GMP:dATP), encoded by kb|g.2638.peg.1036.
- ATP + CoA + H+ + fa4 -> PPi + AMP + fa4coa in the cytosol_0. FACOAL150(anteiso) (EC 6.2.1.3), encoded by (kb|g.2638.peg.2462) or (kb|g.2638.peg.2586) or (kb|g.2638.peg.1184).
- 24 UDP-N-acetylglucosamine + Palmitoyllipoteichoic acid (n=24), linked, unsubstituted <-> 24 UDP + Palmitoyllipoteichoic acid (n=24), linked, N-acetyl-D-glucosamine in the cytosol_0. palmitoyl-lipoteichoic acid synthesis (n=24), linked, N-acetylglucosamine substituted (EC 2.7.8.-), encoded by kb|g.2638.peg.245.
- Hexadecenoyl-ACP + 1-hexadec-9-enoyl-sn-glycerol 3-phosphate -> ACP + 1,2-dihexadec-9-enoyl-sn-glycerol 3-phosphate in the cytosol_0. 1-hexadec-7-enoyl-sn-glycerol 3-phosphate O-acyltransferase (n-C16:1) (EC 2.3.1.51), encoded by kb|g.2638.peg.325.
- AMP + H+ + Triphosphate <-> ADP + PPi in the cytosol_0. adenylate kinase (Inorganic triphosphate), encoded by kb|g.2638.peg.494.
- 24 UDP-N-acetylglucosamine + Isotetradecanoyllipoteichoic acid (n=24), linked, unsubstituted <-> 24 UDP + Isotetradecanoyllipoteichoic acid (n=24), linked, N-acetyl-D-glucosamine in the cytosol_0. isotetradecanoyl-lipoteichoic acid synthesis (n=24), linked, N-acetylglucosamine substituted (EC 2.7.8.-), encoded by kb|g.2638.peg.245.
- ATP + CoA + H+ + fa12 -> PPi + AMP + fa12coa in the cytosol_0. FACOAL170(anteiso) (EC 6.2.1.3), encoded by (kb|g.2638.peg.2462) or (kb|g.2638.peg.2586) or (kb|g.2638.peg.1184).
- L-Serine + CDP-1,2-didodecanoylglycerol -> CMP + H+ + phosphatidylserine didodecanoyl in the cytosol_0. Phosphatidylserine syntase (n-C12:0) (EC 2.7.8.8), encoded by kb|g.2638.peg.1823.
- 2 H+ + phosphatidylserine didodecanoyl <-> CO2 + phosphatidylethanolamine didodecanoyl in the cytosol_0. Phosphatidylserine decarboxylase (n-C12:0) (EC 4.1.1.65), encoded by kb|g.2638.peg.1978.
- 24 UDP-N-acetylglucosamine + Isoheptadecanoyllipoteichoic acid (n=24), linked, unsubstituted <-> 24 UDP + Isoheptadecanoyllipoteichoic acid (n=24), linked, N-acetyl-D-glucosamine in the cytosol_0. isoheptadecanoyl-lipoteichoic acid synthesis (n=24), linked, N-acetylglucosamine substituted (EC 2.7.8.-), encoded by kb|g.2638.peg.245.
- ATP + NH3 + Undecaprenyl-diphospho-N-acetylmuramoyl-(N-acetylglucosamine)-L-alanyl-D-glutamyl-L-lysyl-D-alanyl-D-alanine -> ADP + Phosphate + H+ + Undecaprenyl-diphospho-N-acetylmuramoyl-(N-acetylglucosamine)-L-alanyl-D-glutaminyl-L-lysyl-D-alanyl-D-alanine in the cytosol_0. Undecaprenyl-diphospho-N-acetylmuramoyl-(N-acetylglucosamine)- (EC 6.3.1.2), encoded by kb|g.2638.peg.125.
- Phosphate + H+ + Glycogen <-> Glucose-1-phosphate + glycogen(n-1) in the cytosol_0. cpd00155 phosphorylase, encoded by kb|g.2638.peg.2325.
- H2O + gly-pro-L -> Glycine + H+ + L-Proline in the cytosol_0. aminopeptidase, encoded by (kb|g.2638.peg.2157) or ((kb|g.2638.peg.2068) or (kb|g.2638.peg.1317)).
- H2O + Ala-Leu -> L-Alanine + L-Leucine in the cytosol_0. aminopeptidase (EC 3.4.13.18), encoded by (kb|g.2638.peg.2157) or ((kb|g.2638.peg.2068) or (kb|g.2638.peg.1317)).
- Tetradecenoyl-ACP + 1-tetradec-7-enoyl-sn-glycerol 3-phosphate -> ACP + 1,2-ditetradec-7-enoyl-sn-glycerol 3-phosphate in the cytosol_0. 1-tetradec-7-enoyl-sn-glycerol 3-phosphate O-acyltransferase (n-C14:1) (EC 2.3.1.51), encoded by kb|g.2638.peg.325.
- L-Serine + CDP-1,2-diisotetradecanoylglycerol -> CMP + H+ + Diisotetradecanoylphosphatidylserine in the cytosol_0. isotetradecanoyl-CDPdiacylglycerol-serine O-phosphatidyltransferase (EC 2.7.8.8), encoded by kb|g.2638.peg.1823.
- 2 H+ + Diisotetradecanoylphosphatidylserine <-> CO2 + Diisotetradecanoylphosphatidylethanolamine in the cytosol_0. isotetradecanoyl-phosphatidylserine decarboxylase (EC 4.1.1.65), encoded by kb|g.2638.peg.1978.
- ATP + CoA + H+ + octadecenoate -> PPi + AMP + Octadecenoyl-CoA in the cytosol_0. fatty-acid--CoA ligase (octadecenoate), encoded by (kb|g.2638.peg.2462) or (kb|g.2638.peg.2586) or (kb|g.2638.peg.1184).
- 24 UDP-N-acetylglucosamine + Anteisopentadecanoyllipoteichoic acid (n=24), linked, unsubstituted <-> 24 UDP + Anteisopentadecanoyllipoteichoic acid (n=24), linked, N-acetyl-D-glucosamine in the cytosol_0. anteisopentadecanoyl-lipoteichoic acid synthesis (n=24), linked, N-acetylglucosamine substituted (EC 2.7.8.-), encoded by kb|g.2638.peg.245.
- H2O + Glycerone-phosphate -> Phosphate + H+ + Glycerone in the cytosol_0. Glycerone phosphate phosphohydrolase (alkaline optimum) (EC 3.1.3.1, 3.1.3.2), encoded by kb|g.2638.peg.2668.
- L-Serine + CDP-1,2-dioctadec-11-enoylglycerol -> CMP + H+ + phosphatidylserine dioctadec-11-enoyl in the cytosol_0. Phosphatidylserine syntase (n-C18:1) (EC 2.7.8.8), encoded by kb|g.2638.peg.1823.
- 2 H+ + phosphatidylserine dioctadec-11-enoyl <-> CO2 + phosphatidylethanolamine dioctadec-11-enoyl in the cytosol_0. Phosphatidylserine decarboxylase (n-C18:1) (EC 4.1.1.65), encoded by kb|g.2638.peg.1978.
- L-Serine + CDP-1,2-dihexadec-9-enoylglycerol -> CMP + H+ + phosphatidylserine dihexadec-9-enoyl in the cytosol_0. Phosphatidylserine syntase (n-C16:1) (EC 2.7.8.8), encoded by kb|g.2638.peg.1823.
- 2 H+ + phosphatidylserine dihexadec-9-enoyl <-> CO2 + phosphatidylethanolamine dihexadec-9enoyl in the cytosol_0. Phosphatidylserine decarboxylase (n-C16:1) (EC 4.1.1.65), encoded by kb|g.2638.peg.1978.
- L-Serine + CDP-1,2-diisohexadecanoylglycerol -> CMP + H+ + Diisohexadecanoylphosphatidylserine in the cytosol_0. isohexadecanoyl-CDPdiacylglycerol-serine O-phosphatidyltransferase (EC 2.7.8.8), encoded by kb|g.2638.peg.1823.
- 2 H+ + Diisohexadecanoylphosphatidylserine <-> CO2 + Diisohexadecanoylphosphatidylethanolamine in the cytosol_0. isohexadecanoyl-phosphatidylserine decarboxylase (EC 4.1.1.65), encoded by kb|g.2638.peg.1978.
- CO2 + H+ + Succinyl-CoA + Reducedferredoxin <-> CoA + 2-Oxoglutarate + Oxidizedferredoxin in the cytosol_0. 2-oxoglutarate synthase (rev) (EC 1.2.7.3), encoded by (kb|g.2638.peg.2404) or ((kb|g.2638.peg.2592) or (kb|g.2638.peg.948)) or ((kb|g.2638.peg.790) or (kb|g.2638.peg.2652)) or (kb|g.2638.peg.2139).
- CO2 + Acetyl-CoA + H+ + Reducedferredoxin <-> CoA + Pyruvate + Oxidizedferredoxin in the cytosol_0. rxn05938 (EC 1.2.7.1), encoded by kb|g.2638.peg.1252.
- Myristoyl-ACP + 1-tetradecanoyl-sn-glycerol 3-phosphate -> ACP + 1,2-ditetradecanoyl-sn-glycerol 3-phosphate in the cytosol_0. 1-tetradecanoyl-sn-glycerol 3-phosphate O-acyltransferase (n-C14:0) (EC 2.3.1.51), encoded by kb|g.2638.peg.325.
- ATP + H2CO3 + Holo-[carboxylase] <-> ADP + Phosphate + H+ + Carboxybiotin-carboxyl-carrier protein in the cytosol_0. biotin-carboxyl-carrier-protein:carbon-dioxide ligase (ADP-forming) (EC 6.3.4.14), encoded by unknown genes and (kb|g.2638.peg.1627).
- ATP + CoA + H+ + hexadecenoate -> PPi + AMP + Hexadecenoyl-CoA in the cytosol_0. fatty-acid--CoA ligase (hexadecenoate), peroxisomal, encoded by (kb|g.2638.peg.2462) or (kb|g.2638.peg.2586) or (kb|g.2638.peg.1184).
- 24 UDP-N-acetylglucosamine + Isopentadecanoyllipoteichoic acid (n=24), linked, unsubstituted <-> 24 UDP + Isopentadecanoyllipoteichoic acid (n=24), linked, N-acetyl-D-glucosamine in the cytosol_0. isopentadecanoyl-lipoteichoic acid synthesis (n=24), linked, N-acetylglucosamine substituted (EC 2.7.8.-), encoded by kb|g.2638.peg.245.
- Succinylbenzoyl-CoA <-> CoA + 1-4-Dihydroxy-2-naphthoate in the cytosol_0. O-Succinylbenzoyl-CoA 1,4-dihydroxy-2-naphthoate-lyase (EC 4.1.3.36), encoded by kb|g.2638.peg.2044.
- H2O + 5-Hydroxyisourate -> CO2 + (R)-Allantoin in the cytosol_0. rxn04132, encoded by unknown gene.
- H2O + 5-Hydroxyisourate -> CO2 + Allantoin in the cytosol_0. rxn04133, encoded by unknown gene.
- O2 + 2 2-Octaprenylphenol -> 2 2-Octaprenyl-6-hydroxyphenol in the cytosol_0. 2-octaprenylphenol hydroxylase, encoded by unknown gene.
- O2 + 2-Octaprenyl-6-methoxyphenol -> H2O + 2-Octaprenyl-6-methoxy-1,4-benzoquinone in the cytosol_0. 2-octaprenyl-6-methoxyphenol hydroxylase, encoded by unknown gene.
- H+ + ocdca + Glycerophosphoglycerol -> H2O + 1-Acyl-sn-glycero-3-phosphoglycerol octadecanoyl in the cytosol_0. Lysophospholipase L1 (2-acylglycerophosphoglycerol, n-C18:0) (periplasm) (EC 3.1.1.5), encoded by unknown gene.
- H+ + ocdca + 1-Acyl-sn-glycero-3-phosphoglycerol octadecanoyl -> H2O + Phosphatidylglycerol dioctadecanoyl in the cytosol_0. Phospholipase A2 (phosphatidylglycerol, n-C18:0) (periplasm) (EC 3.1.1.4), encoded by unknown gene.
- 2 CO2 + 2 H2O2 + ProtoporphyrinogenIX -> 2 O2 + 2 H+ + CoproporphyrinogenIII in the cytosol_0. coproporphyrinogen oxidase, encoded by unknown gene.
- 7 H2O + 15 NADP + 9 CoA + 8 CO2 + octadecenoate -> 15 NADPH + Acetyl-CoA + 22 H+ + 8 Malonyl-CoA in the cytosol_0. b-ketoacyl synthetase (n-C18:1), encoded by unknown gene.
- Acetyl-CoA + Maltose -> CoA + Acetyl-maltose in the cytosol_0. Acetyl-CoA:maltose O-acetyltransferase (EC 2.3.1.79), encoded by kb|g.2638.peg.673.
- ATP + heptosyl-heptosyl-kdo2-lipidA -> ADP + phospho-heptosyl-heptosyl-kdo2-lipidA in the cytosol_0. LPS heptose kinase I (LPS core synthesis), encoded by unknown gene.
- ADP-L-glycero-D-manno-heptose + phospho-heptosyl-heptosyl-kdo2-lipidA -> ADP + heptosyl-phospho-heptosyl-heptosyl-kdo2-lipidA in the cytosol_0. heptosyltransferase III (LPS core synthesis), encoded by unknown gene.
- ATP + heptosyl-phospho-heptosyl-heptosyl-kdo2-lipidA -> ADP + phospho-heptosyl-phospho-heptosyl-heptosyl-kdo2-lipidA in the cytosol_0. LPS heptose kinase II (LPS core synthesis), encoded by unknown gene.
- CMP-KDO + phospho-heptosyl-phospho-heptosyl-heptosyl-kdo2-lipidA -> CMP + kdo-phospho-heptosyl-phospho-heptosyl-heptosyl-kdo2-lipidA in the cytosol_0. 3-deoxy-D-manno-octulosonic acid transferase III (LPS core biosynthesis), encoded by unknown gene.
- dTDP-rhamnose + kdo-phospho-heptosyl-phospho-heptosyl-heptosyl-kdo2-lipidA -> dTDP + inner core oligosaccharide lipid A in the cytosol_0. rhamnosyltransferase I (LPS core biosynthesis), encoded by unknown gene.
- UDP-glucose + inner core oligosaccharide lipid A -> UDP + glucosyl-inner core oligosaccharide lipid A in the cytosol_0. glucosyltransferase I (LPS core synthesis), encoded by unknown gene.
- UDP-glucose + glucosyl-inner core oligosaccharide lipid A -> UDP + galactosyl-glucosyl-inner core oligosaccharide lipid A in the cytosol_0. galactosyltransferase I (LPS core synthesis), encoded by unknown gene.
- UDP-glucose + galactosyl-glucosyl-inner core oligosaccharide lipid A -> UDP + glucosyl-galactosyl-glucosyl-inner core oligosaccharide lipid A in the cytosol_0. glucosyltransferase II (LPS core synthesis), encoded by unknown gene.
- UDP-glucose + glucosyl-galactosyl-glucosyl-inner core oligosaccharide lipid A -> UDP + glucosyl-glucosyl-galactosyl-glucosyl-inner core oligosaccharide lipid A in the cytosol_0. glucosyltransferase III (LPS core synthesis), encoded by unknown gene.
- ADP-L-glycero-D-manno-heptose + glucosyl-glucosyl-galactosyl-glucosyl-inner core oligosaccharide lipid A -> ADP + core oligosaccharide lipid A in the cytosol_0. heptosyltransferase IV (LPS core synthesis), encoded by unknown gene.
- Fumarate + Menaquinol 8 <-> Succinate + Menaquinone 8 in the cytosol_0. fumarate reductase (EC 1.3.99.1), encoded by (((kb|g.2638.peg.707) or (kb|g.2638.peg.224) or (kb|g.2638.peg.86)) and (kb|g.2638.peg.88)) or (kb|g.2638.peg.88).
- Fumarate + 2-Demethylmenaquinol 8 <-> Succinate + 2-Demethylmenaquinone 8 in the cytosol_0. fumarate reductase (EC 1.3.99.1), encoded by (((kb|g.2638.peg.707) or (kb|g.2638.peg.224) or (kb|g.2638.peg.86)) and (kb|g.2638.peg.88)) or (kb|g.2638.peg.88).
- NADH + H+ + 2-Demethylmenaquinone 8 -> NAD + 2-Demethylmenaquinol 8 in the cytosol_0. NADH dehydrogenase (demethylmenaquinone-8 & 0 protons) (EC 1.6.5.2, 1.6.5.3), encoded by kb|g.2638.peg.2052.
- S-Adenosyl-L-methionine + 2-Demethylmenaquinone 8 -> S-Adenosyl-homocysteine + H+ + Menaquinone 8 in the cytosol_0. S-adenosylmethione:2-demethylmenaquinone methyltransferase, encoded by kb|g.2638.peg.2270.
- S-Adenosyl-homocysteine + H+ + Menaquinone 7 -> S-Adenosyl-L-methionine + 2dmmq7 in the cytosol_0. S-adenosylmethione:2-demthylmenaquinone methyltransferase (menaquinone 7), encoded by unknown gene.
- NADH + CO2 + PPi + 2dmmq7 -> NAD + 1-4-Dihydroxy-2-naphthoate + all-trans-Heptaprenyl diphosphate in the cytosol_0. DHNAOT7, encoded by unknown gene.
- Isopentenyldiphosphate + all-trans-Heptaprenyl diphosphate -> PPi + Farnesylfarnesylgeraniol in the cytosol_0. rxn12008 (EC 2.5.1.-), encoded by unknown gene.
- Isopentenyldiphosphate + Farnesylfarnesylgeraniol -> PPi + Solanesyl diphosphate in the cytosol_0. (E)-octaprenyl-diphosphate:isopentenyl-diphosphate (EC 2.5.1.-, 2.5.1.84, 2.5.1.85), encoded by unknown gene.
- Isopentenyldiphosphate + Solanesyl diphosphate -> PPi + all trans Decaprenyl diphosphate in the cytosol_0. (E)-nonaprenyl-diphosphate:isopentenyl-diphosphatenonaprenyltranstransferase (EC 2.5.1.-), encoded by unknown gene.
- Isopentenyldiphosphate + all trans Decaprenyl diphosphate -> PPi + Bactoprenyl diphosphate in the cytosol_0. di-trans,poly-cis-decaprenyl-diphosphate:isopentenyl-diphosphate (EC 2.5.1.-, 2.5.1.31), encoded by unknown gene.
- NADH + H+ + Menaquinone 8 -> NAD + Menaquinol 8 in the cytosol_0. NADH dehydrogenase (menaquinone-8 & 0 protons) (EC 1.6.5.3), encoded by kb|g.2638.peg.2052.
- S-Dihydroorotate + Menaquinone 8 -> Orotate + Menaquinol 8 in the cytosol_0. dihydroorotic acid (menaquinone-8) (EC 1.3.3.1), encoded by (kb|g.2638.peg.101) and (kb|g.2638.peg.473).
- H2S2O3 + O-Acetyl-L-serine + trdrd -> Acetate + Sulfite + L-Cysteine + trdox in the cytosol_0. cysteine synthase (Thiosulfate) (EC 2.5.1.47, 2.5.1.49), encoded by kb|g.2638.peg.2197.
- 7 H+ + Sulfite + 3 Reducedferredoxin -> 3 H2O + H2S + 3 Oxidizedferredoxin in the cytosol_0. Hydrogen-sulfide:ferredoxin oxidoreductase (EC 1.8.7.1), encoded by unknown gene.
- H2O + trdox + Peptide-L-methionine <-> trdrd + Peptide-L-methionine (R)-S-oxide in the cytosol_0. peptide-methionine:thioredoxin-disulfide S-oxidoreductase (EC 1.8.4.12), encoded by kb|g.2638.peg.871.
- H2O2 + trdrd -> 2 H2O + trdox in the cytosol_0. hydrogen peroxide reductase (thioredoxin) (EC 1.11.1.-), encoded by kb|g.2638.peg.768.